Ubiquinone and other terpenoid-quinone biosynthesis in Escherichia coli O55:H7 (strain CB9615 / EPEC)
Subsystem of Path2Models BMID000000141522, a genome-scale metabolic model of Escherichia coli O55:H7 (strain CB9615 / EPEC). It holds 30 reactions and 36 genes.
The model assigns no subsystems; reactions are grouped by the KEGG pathway of their KEGG reaction, so a group may be only a fragment of its pathway. Arrows are two-way because the pipeline did not curate directions.

- H2O + 1,4-dihydroxy-2-naphthoyl-CoA(4-) <=> H(+) + 4-(2'-carboxyphenyl)-4-oxobutyryl-CoA in the intracellular. 4-(2-carboxyphenyl)-4-oxobutanoyl-CoA dehydratase (cyclizing) (EC 4.1.3.36), encoded by G2583_2803 or MetaCyc_GI1N_2804_MONOMER. KEGG R07263.
- diphosphate(3-) + AMP + 4-(2'-carboxyphenyl)-4-oxobutyryl-CoA <=> CoA + 2-succinatobenzoate + ATP in the intracellular. O-Succinylbenzoate:CoA ligase (AMP-forming) (EC 6.2.1.26), encoded by G2583_2801 or MetaCyc_GI1N_2802_MONOMER. KEGG R04030.
- 2-succinatobenzoate + H2O <=> (1R,6R)-2-(3-carboxylatopropanoyl)-6-hydroxycyclohexa-2,4-diene-1-carboxylate in the intracellular. (1R,6R)-6-hydroxy-2-succinylcyclohexa-2,4-diene-1-carboxylate hydrolyase (2-succinylbenzoate-forming) (EC 4.2.1.113), encoded by G2583_2802 or MetaCyc_GI1N_2803_MONOMER. KEGG R04031.
- (1R,6R)-2-(3-carboxylatopropanoyl)-6-hydroxycyclohexa-2,4-diene-1-carboxylate + pyruvate <=> 2-succinyl-5-enolpyruvyl-6-hydroxy-3-cyclohexene-1-carboxylate in the intracellular. 2-succinyl-6-hydroxy-2,4-cyclohexadiene-1-carboxylate synthase (EC 4.2.99.20), encoded by G2583_2804 or MetaCyc_GI1N_2805_MONOMER. KEGG R08166.
- H(+) + 2-oxoglutarate + isochorismate(2-) <=> CO(2) + 2-succinyl-5-enolpyruvyl-6-hydroxy-3-cyclohexene-1-carboxylate in the intracellular. 2-succinyl-5-enolpyruvyl-6-hydroxy-3-cyclohexene-1-carboxylate synthase (EC 2.2.1.9), encoded by G2583_2805 or MetaCyc_GI1N_2805_MONOMER or MetaCyc_GI1N_2806_MONOMER. KEGG R08165.
- H(+) + 4-Hydroxy-3-polyprenylbenzoate <=> CO(2) + 2-Polyprenylphenol in the intracellular. 4-hydroxy-3-polyprenylbenzoate carboxy-lyase (EC 4.1.1.-), encoded by G2583_2848 or G2583_3387 or G2583_4641. KEGG R04985.
- H2O + NADP(+) + 2-Polyprenyl-6-hydroxyphenol <=> H(+) + dioxygen + 2-Polyprenylphenol + NADPH in the intracellular. 2-polyprenylphenol,NADPH:oxygen oxidoreductase (6-hydroxylating), encoded by G2583_4635. KEGG R08768.
- 3-(all-trans-octaprenyl)benzene-1,2-diol + H2O + NADP(+) <=> H(+) + 2-octaprenylphenol + dioxygen + NADPH in the intracellular. R04987 (EC 1.14.13.-), encoded by G2583_4635 or MetaCyc_GI1N_4636_MONOMER. KEGG R04987.
- H(+) + 4-hydroxy-3-octaprenylbenzoate <=> CO(2) + 2-octaprenylphenol in the intracellular. 3-octaprenyl-4-hydroxybenzoate carboxy-lyase (EC 4.1.1.-), encoded by G2583_2848 or G2583_3387 or G2583_4641 or MetaCyc_GI1N_2849_MONOMER or MetaCyc_GI1N_4642_MONOMER. KEGG R04986.
- 1,4-dihydroxy-2-naphthoate + all-trans-Octaprenyl diphosphate <=> diphosphate(3-) + CO(2) + 2-Demethylmenaquinone in the intracellular. all-trans-polyprenyl diphosphate:1,4-dihydroxy-2-naphthoate polyprenyltransferase (EC 2.5.1.74), encoded by G2583_4737. KEGG R05617.
- H(+) + S-adenosyl-L-homocysteine + Menaquinone <=> S-adenosyl-L-methionine + 2-Demethylmenaquinone in the intracellular. S-adenosyl-L-methione:demethylmenaquinone methyltransferase (EC 2.1.1.163), encoded by G2583_4633. KEGG R04993.
- H(+) + S-adenosyl-L-homocysteine + 2-Polyprenyl-6-methoxyphenol <=> S-adenosyl-L-methionine + 2-Polyprenyl-6-hydroxyphenol in the intracellular. S-adenosyl-L-methionine:3-polyprenylcatechol 1-O-methyltransferase (EC 2.1.1.222), encoded by G2583_2770. KEGG R08769.
- H(+) + 2-methoxy-6-(all-trans-octaprenyl)phenol + S-adenosyl-L-homocysteine <=> S-adenosyl-L-methionine + 3-(all-trans-octaprenyl)benzene-1,2-diol in the intracellular. S-adenosyl-L-methionine:3-(all-trans-octaprenyl)benzene-1,2-diol 2-O-methyltransferase (EC 2.1.1.222, 2.1.1.64), encoded by G2583_2770 or MetaCyc_GI1N_2771_MONOMER. KEGG R04988.
- S-adenosyl-L-homocysteine + Ubiquinone <=> S-adenosyl-L-methionine + 2-Polyprenyl-3-methyl-5-hydroxy-6-methoxy-1,4-benzoquinone in the intracellular. R08781 (EC 2.1.1.114, 2.1.1.64), encoded by G2583_2770. KEGG R08781.
- H2O + NADP(+) + 2-Polyprenyl-3-methyl-5-hydroxy-6-methoxy-1,4-benzoquinone <=> H(+) + dioxygen + NADPH + 2-Polyprenyl-3-methyl-6-methoxy-1,4-benzoquinone in the intracellular. R08775 (EC 1.14.13.-), encoded by G2583_0825. KEGG R08775.
- S-adenosyl-L-homocysteine + 2-Polyprenyl-3-methyl-6-methoxy-1,4-benzoquinone <=> S-adenosyl-L-methionine + 2-Polyprenyl-6-methoxy-1,4-benzoquinone in the intracellular. R08774 (EC 2.1.1.201), encoded by G2583_4633. KEGG R08774.
- H2O + 2-Polyprenyl-6-methoxy-1,4-benzoquinone <=> dioxygen + 2-Polyprenyl-6-methoxyphenol in the intracellular. R08773 (EC 1.14.13.-), encoded by G2583_3559. KEGG R08773.
- 2-methoxy-6-(all-trans-octaprenyl)phenol + dioxygen + NADPH <=> 6-methoxy-2-octaprenyl-1,4-benzoquinone + H2O + NADP(+) in the intracellular. R04989 (EC 1.14.13.-), encoded by G2583_3559. KEGG R04989.
- H(+) + S-adenosyl-L-homocysteine + 2-Octaprenyl-3-methyl-6-methoxy-1,4-benzoquinone <=> S-adenosyl-L-methionine + 6-methoxy-2-octaprenyl-1,4-benzoquinone in the intracellular. methyltransferase (EC 2.1.1.163, 2.1.1.201), encoded by G2583_4633. KEGG R04990.
- H(+) + S-adenosyl-L-homocysteine + Ubiquinone-8 <=> S-adenosyl-L-methionine + 5-hydroxy-6-methoxy-3-methyl-2-octaprenyl-1,4-benzoquinone in the intracellular. R05614 (EC 2.1.1.64), encoded by G2583_2770. KEGG R05614.
- H2O + NADP(+) + 5-hydroxy-6-methoxy-3-methyl-2-octaprenyl-1,4-benzoquinone <=> H(+) + dioxygen + NADPH + 2-Octaprenyl-3-methyl-6-methoxy-1,4-benzoquinone in the intracellular. 2-Octaprenyl-3-methyl-6-methoxy-1,4-benzoquinone ,NADPH2:oxygen oxidoreductase (EC 1.14.13.-), encoded by G2583_0825. KEGG R06146.
- CO(2) + homogentisate <=> 3-(4-hydroxyphenyl)pyruvate + dioxygen in the intracellular. 4-Hydroxyphenylpyruvate:oxygen oxidoreductase (hydroxylating,decarboxylating) (EC 1.13.11.27), no gene assigned. KEGG R02521.
- 2-oxoglutarate + L-tyrosine zwitterion <=> 3-(4-hydroxyphenyl)pyruvate + L-glutamate in the intracellular. L-tyrosine:2-oxoglutarate aminotransferase (EC 2.6.1.1, 2.6.1.5, 2.6.1.57, 2.6.1.9), encoded by G2583_1163 or G2583_2542 or G2583_4878 or MetaCyc_GI1N_4879_MONOMER. KEGG R00734.
- H(+) + Phylloquinone + S-adenosyl-L-homocysteine <=> S-adenosyl-L-methionine + demethylphylloquinone in the intracellular. R06859 (EC 2.1.1.163), encoded by G2583_4633. KEGG R06859.
- 1,4-dihydroxy-2-naphthoate + Phytyl diphosphate <=> diphosphate(3-) + CO(2) + demethylphylloquinone in the intracellular. R06858 (EC 2.5.1.-), encoded by G2583_4737. KEGG R06858.
- H(+) + diphosphate(3-) + 4-Hydroxy-3-polyprenylbenzoate <=> 4-hydroxybenzoate + all-trans-Polyprenyl diphosphate in the intracellular. Polyisopentenylpyrolinate:4-hydroxybenzoate nonaprenyltransferase (EC 2.5.1.-, 2.5.1.39), encoded by G2583_4865. KEGG R05000.
- 4-hydroxybenzoate + pyruvate <=> chorismate(2-) in the intracellular. chorismate pyruvate-lyase (4-hydroxybenzoate-forming) (EC 4.1.3.40), encoded by G2583_4864 or MetaCyc_GI1N_4865_MONOMER. KEGG R01302.
- chorismate(2-) <=> isochorismate(2-) in the intracellular. chorismate hydroxymutase (EC 5.4.4.2, 5.4.99.6), encoded by G2583_0756 or G2583_2806 or MetaCyc_GI1N_755_MONOMER or MetaCyc_GI1N_2807_MONOMER. KEGG R01717.
- 4-hydroxybenzoate + all-trans-Octaprenyl diphosphate <=> diphosphate(3-) + 4-hydroxy-3-octaprenylbenzoate in the intracellular. all-trans-octaprenyl-diphosphate:4-hydroxybenzoate 3-octaprenyltransferase (EC 2.5.1.-, 2.5.1.39), encoded by G2583_4865 or MetaCyc_GI1N_4866_MONOMER. KEGG R05615.
- H2O + 1,4-dihydroxy-2-naphthoyl-CoA(4-) <=> H(+) + CoA + 1,4-dihydroxy-2-naphthoate in the intracellular. 1,4-dihydroxy-2-naphthoyl-CoA hydrolase (EC 3.1.2.28), encoded by MetaCyc_GI1N_900_MONOMER. KEGG R07262.

Genes: G2583_2804, MetaCyc_GI1N_2805_MONOMER, G2583_2803, MetaCyc_GI1N_2804_MONOMER, G2583_2801, MetaCyc_GI1N_2802_MONOMER, G2583_2802, MetaCyc_GI1N_2803_MONOMER, G2583_2805, MetaCyc_GI1N_2806_MONOMER, G2583_2770, MetaCyc_GI1N_2771_MONOMER, G2583_4635, MetaCyc_GI1N_4636_MONOMER, G2583_2848, G2583_3387, G2583_4641, MetaCyc_GI1N_2849_MONOMER, MetaCyc_GI1N_4642_MONOMER, G2583_4864, MetaCyc_GI1N_4865_MONOMER, G2583_0756, G2583_2806, MetaCyc_GI1N_755_MONOMER, MetaCyc_GI1N_2807_MONOMER, G2583_4865, MetaCyc_GI1N_4866_MONOMER, G2583_4633, G2583_4737, G2583_3559, G2583_0825, G2583_1163, G2583_2542, G2583_4878, MetaCyc_GI1N_4879_MONOMER, MetaCyc_GI1N_900_MONOMER